Cardiolipin Biosynthesis CL(12:0/12:0/i-19:0/a-21:0) (SMP0189419)

Organism: Homo sapiens
Category: Metabolite Pathway / Metabolic

Summary:
Cardiolipin (CL) is an important component of the inner mitochondrial membrane where it constitutes about 20% of the total lipid composition. It is essential for the optimal function of numerous enzymes that are involved in mitochondrial energy metabolism (Wikipedia). Cardiolipin biosynthesis occurs mainly in the mitochondria, but there also exists an alternative synthesis route for CDP-diacylglycerol that takes place in the endoplasmic reticulum. This second route may supplement this pathway. All membrane-localized enzymes are coloured dark green in the image. First, dihydroxyacetone phosphate (or glycerone phosphate) from glycolysis is used by the cytosolic enzyme glycerol-3-phosphate dehydrogenase [NAD(+)] to synthesize sn-glycerol 3-phosphate. Second, the mitochondrial outer membrane enzyme glycerol-3-phosphate acyltransferase esterifies an acyl-group to the sn-1 position of sn-glycerol 3-phosphate to form 1-acyl-sn-glycerol 3-phosphate (lysophosphatidic acid or LPA). Third, the enzyme 1-acyl-sn-glycerol-3-phosphate acyltransferase converts LPA into phosphatidic acid (PA or 1,2-diacyl-sn-glycerol 3-phosphate) by esterifying an acyl-group to the sn-2 position of the glycerol backbone. PA is then transferred to the inner mitochondrial membrane to continue cardiolipin synthesis. Fourth, magnesium-dependent phosphatidate cytidylyltransferase catalyzes the conversion of PA into CDP-diacylglycerol. Fifth, CDP-diacylglycerol--glycerol-3-phosphate 3-phosphatidyltransferase synthesizes phosphatidylglycerophosphate (PGP). Sixth, phosphatidylglycerophosphatase and protein-tyrosine phosphatase dephosphorylates PGP to form phosphatidylglycerol (PG). Last, cardiolipin synthase catalyzes the synthesis of cardiolipin by transferring a phosphatidyl group from a second CDP-diacylglycerol to PG. It requires a divalent metal cation cofactor.

Reactions among these elements:
1. Dihydroxyacetone phosphate + NADH => Glycerol 3-phosphate + NAD; catalyst: Glycerol-3-phosphate dehydrogenase [NAD(+)], cytoplasmic (GPD1)
2. Lauroyl-CoA + Glycerol 3-phosphate => Coenzyme A + LysoPA(12:0/0:0); catalyst: Glycerol-3-phosphate acyltransferase (GPAM), glycerol-3-phosphate acyltransferase
3. LysoPA(12:0/0:0) + Lauroyl-CoA => Coenzyme A + PA(12:0/12:0); catalyst: 1-Acyl-sn-glycerol-3-phosphate acyltransferase epsilon

Proteins:
Glycerol-3-phosphate dehydrogenase [NAD(+)], cytoplasmic (GPD1, P21695); 1-Acyl-sn-glycerol-3-phosphate acyltransferase epsilon (AGPAT5, Q9NUQ2); Phosphatidate cytidylyltransferase 2 (CDS2, O95674); CDP-diacylglycerol--glycerol-3-phosphate 3-phosphatidyltransferase, mitochondrial (PGS1, Q32NB8); Phosphatidylglycerophosphatase and protein-tyrosine phosphatase 1 (PTPMT1, Q8WUK0); Cardiolipin synthase (CRLS1, Q9UJA2); Glycerol-3-phosphate acyltransferase

Genes in the diagram:
GPAM

Metabolites:
CDP-DG(12:0/12:0); CDP-DG(i-19:0/a-21:0); Coenzyme A; Cytidine monophosphate; Cytidine triphosphate; Dihydroxyacetone phosphate; Glycerol 3-phosphate; Hydrogen Ion; Lauroyl-CoA; LysoPA(12:0/0:0); NAD; NADH; PA(12:0/12:0); PG(16:0/16:0); PGP(12:0/12:0); Phosphate; Pyrophosphate; Water

References:
PMID 16678169, PMID 21173190, PMID 22409430, PMID 18238778, PMID 16460752, PMID 24549054, PMID 7772607, PMID 14702039, PMID 17974005